Tyrosine Biosynthesis (PW327501)

Organism: Fusobacterium necrophorum D12
Category: Metabolic
Propagated by homology from PW000806

Summary:
Tyrosine is one of the amino acid used in protein synthesis. The tyrosine biosynthesis pathways is connected with the chorismate biosynthesis pathway. Chorismate biosynthesis produce the chorismate, which can further be converted to prephenate by T-protein. Combined with cofactor, NAD, prephenate has been further converted to 4-Hydroxyphenylpyruvic acid by T-protein with generated NADH and carbon dioxide. Tyrosine aminotransferase catalyzes 4-Hydroxyphenylpyruvic acid to tyrosine, and also converts glutamic acid to oxoglutaric acid. Tyrosine will be further catalyzed into various molecules such as 2-iminoacetate, p-Cresol, 5'Deoxyadenosine and L-Methionine; or it will be exported from cell via the lysine exporter.